SRR9220080.asm1 (Gibbons-Lab/2021_microbiome_course_data): Purine metabolism (De novo)
Organism: an organism or community that the file does not name
3 reactions and 4 genes.
The model file names no subsystems; reactions are grouped by the subsystem or pathway that their identifiers have in BiGG, VMH, KEGG or MetaCyc, so a group may be only a fragment of its pathway.

reaction | equation | compartment | EC | gene rule | PMID
Phosphoribosylamine---glycine ligase | ATP + Glycine + 5-Phospho-beta-D-ribosylamine <=> ADP + N1-(5-Phospho-D-ribosyl)glycinamide + H+ + Phosphate | cytosol | 6.3.4.13 | k141_16_61 | -
Phosphoribosylformylglycinamidine cyclo-ligase | ATP + 2-(Formamido)-N1-(5-phospho-D-ribosyl)acetamidine => ADP + 5-amino-1-(5-phospho-D-ribosyl)imidazole + Phosphate + H+ | cytosol | 6.3.3.1 | k141_16_62 | -
Phosphoribosylaminoimidazole carboxylase  ATP dependent | 5-amino-1-(5-phospho-D-ribosyl)imidazole + ATP + CO2 + H2O => 5-amino-1-(5-phospho-D-ribosyl)imidazole-4-carboxylate + ADP + 2 H+ + Phosphate | cytosol | - | k141_16_51 and k141_16_52 | -

Genes: k141_16_51, k141_16_52, k141_16_61, k141_16_62